YL44 (AGStecher/OMM12-Resource): stearate biosynthesis II (bacteria and plants)
Organism: Akkermansia muciniphila
84 reactions and 7 genes.

- ATP + CoA + Butyrate -> PPi + H+ + AMP + Butyryl-CoA in the cytosol. Butanoate:CoA ligase (AMP-forming) (EC 6.2.1.3), no gene assigned. KEGG R01176; MetaNetX MNXR106852.
- ATP + CoA + Palmitate -> PPi + H+ + AMP + Palmitoyl-CoA in the cytosol. Palmitate:CoA ligase (AMP-forming) (EC 6.2.1.3), no gene assigned. KEGG R01280; MetaNetX MNXR99153.
- ATP + CoA + fa1 -> PPi + AMP + fa1coa in the cytosol. FACOAL140(ISO) (EC 6.2.1.3), no gene assigned.
- ATP + CoA + fa4 -> PPi + AMP + fa4coa in the cytosol. FACOAL150(anteiso) (EC 6.2.1.3), no gene assigned.
- ATP + CoA + fa3 -> PPi + AMP + fa3coa in the cytosol. FACOAL150(ISO) (EC 6.2.1.3), no gene assigned.
- ATP + CoA + fa6 -> PPi + AMP + fa6coa in the cytosol. FACOAL160(ISO) (EC 6.2.1.3), no gene assigned.
- ATP + CoA + fa12 -> PPi + AMP + fa12coa in the cytosol. FACOAL170(anteiso) (EC 6.2.1.3), no gene assigned.
- ATP + CoA + fa11 -> PPi + AMP + fa11coa in the cytosol. FACOAL170(ISO) (EC 6.2.1.3), no gene assigned.
- H+ + NADH + (2E)-Dodecenoyl-[acp] -> NAD + Dodecanoyl-ACP in the cytosol. Dodecanoyl-[acyl-carrier protein]:malonyl-CoA C-acyltransferase(decarboxylating, oxoacyl- and enoyl-reducing) (EC 2.3.1.86), encoded by QQR33138_1 or QQR33716_1 or QQR34370_1. KEGG R04724; MetaNetX MNXR109080.
- H+ + Dodecanoyl-ACP + Malonyl-acyl-carrierprotein- -> CO2 + 3-oxotetradecanoyl-acp + ACP in the cytosol. dodecanoyl-[acyl-carrier-protein]:malonyl-[acyl-carrier-protein] C-acyltransferase (decarboxylating) (EC 2.3.1.179, 2.3.1.41), encoded by QQR33138_1 or QQR33465_1 or QQR34370_1. KEGG R04726; MetaNetX MNXR109082.
- H2O + Dodecanoyl-ACP -> H+ + ACP + ddca in the cytosol. Dodecanoyl-[acyl-carrier-protein] hydrolase (EC 3.1.2.21), encoded by QQR33034_1 or QQR34396_1. KEGG R04014; MetaNetX MNXR108591.
- ATP + CoA + ddca -> PPi + H+ + AMP + Lauroyl-CoA in the cytosol. acyl-coenzyme A ligase (EC 6.2.1.3), no gene assigned. MetaNetX MNXR120051.
- (R)-3-Hydroxybutanoyl-[acyl-carrier protein] -> H2O + But-2-enoyl-[acyl-carrier protein] in the cytosol. (3R)-3-Hydroxybutanoyl-[acyl-carrier-protein] hydro-lyase (EC 4.2.1.59, 4.2.1.58, 4.2.1.60, 4.2.1.61), encoded by QQR33999_1. KEGG R04428; MetaNetX MNXR94886.
- H+ + NADH + But-2-enoyl-[acyl-carrier protein] -> NAD + Butyryl-ACP in the cytosol. Butyryl-[acyl-carrier protein]:malonyl-CoA C-acyltransferase(decarboxylating, oxoacyl- and enoyl-reducing) (EC 2.3.1.86), encoded by QQR33138_1 or QQR33716_1 or QQR34370_1. KEGG R04429; MetaNetX MNXR108883.
- H+ + Butyryl-ACP + Malonyl-acyl-carrierprotein- -> CO2 + 3-Oxohexanoyl-[acp] + ACP in the cytosol. butyryl-[acyl-carrier protein]:malonyl-[acyl-carrier-protein] C-acyltransferase (decarboxylating) (EC 2.3.1.179, 2.3.1.41), encoded by QQR33138_1 or QQR33465_1 or QQR34370_1. KEGG R04952; MetaNetX MNXR109245.
- (R)-3-Hydroxyacyl-[acyl-carrier protein] <-> H2O + But-2-enoyl-[acyl-carrier protein] in the cytosol. 3-hydroxyacyl-[acyl-carrier-protein] dehydratase (n-C4:0) (EC 4.2.1.59, 4.2.1.58, 4.2.1.60, 4.2.1.61), encoded by QQR33999_1.
- D-3-Hydroxyhexanoyl-[acp] <-> H2O + (2E)-Hexenoyl-[acp] in the cytosol. (3R)-3-Hydroxybutanoyl-[acyl-carrier-protein] hydro-lyase (EC 4.2.1.59, 4.2.1.58, 4.2.1.60, 4.2.1.61), encoded by QQR33138_1 or QQR33999_1 or QQR34370_1. KEGG R04954; MetaNetX MNXR94887.
- H+ + NADH + (2E)-Hexenoyl-[acp] -> NAD + Hexanoyl-ACP in the cytosol. Hexanoyl-[acyl-carrier protein]:malonyl-CoA C-acyltransferase(decarboxylating, oxoacyl- and enoyl-reducing) (EC 2.3.1.86), encoded by QQR33138_1 or QQR33716_1 or QQR34370_1. KEGG R04955; MetaNetX MNXR109246.
- H+ + Hexanoyl-ACP + Malonyl-acyl-carrierprotein- -> CO2 + 3-oxooctanoyl-acp + ACP in the cytosol. hexanoyl-[acyl-carrier protein]:malonyl-[acyl-carrier-protein] C-acyltransferase (decarboxylating) (EC 2.3.1.179, 2.3.1.41), encoded by QQR33138_1 or QQR33465_1 or QQR34370_1. KEGG R04957; MetaNetX MNXR109248.
- R-3-hydroxypalmitoyl-acyl-carrierprotein- <-> H2O + (2E)-Hexadecenoyl-[acp] in the cytosol. (3R)-3-Hydroxypalmitoyl-[acyl-carrier-protein] hydro-lyase (EC 4.2.1.59, 4.2.1.58, 4.2.1.60, 4.2.1.61), encoded by QQR33138_1 or QQR33999_1 or QQR34370_1. KEGG R04544; MetaNetX MNXR94881.
- H+ + NADH + (2E)-Hexadecenoyl-[acp] -> NAD + hexadecanoyl-acp in the cytosol. Hexadecanoyl-[acyl-carrier protein]:malonyl-CoA C-acyltransferase(decarboxylating, oxoacyl- and enoyl-reducing) (EC 2.3.1.86), encoded by QQR33138_1 or QQR33716_1 or QQR34370_1. KEGG R04969; MetaNetX MNXR109258.
- H+ + NADH + (2E)-Hexadecenoyl-[acp] -> NAD + Palmitoyl-ACP in the cytosol. trans hexadecenoyl-[acp] reductase (EC 1.3.1.9), encoded by QQR33716_1.
- H+ + Malonyl-acyl-carrierprotein- + Palmitoyl-ACP -> CO2 + ACP + 3-Oxooctadecanoyl-[acyl-carrier protein] in the cytosol. 3-oxoacyl-[acyl-carrier-protein] synthase (n-C18:0) (EC 2.3.1.179, 2.3.1.41), encoded by QQR33465_1.
- (R)-3-Hydroxydecanoyl-[acyl-carrier protein] <-> H2O + (2E)-Decenoyl-[acp] in the cytosol. (3R)-3-Hydroxybutanoyl-[acyl-carrier-protein] hydro-lyase (EC 4.2.1.59, 4.2.1.58, 4.2.1.60, 4.2.1.61), encoded by QQR33138_1 or QQR33999_1 or QQR34370_1. KEGG R04535; MetaNetX MNXR94876.
- H+ + NADH + (2E)-Decenoyl-[acp] -> NAD + Decanoyl-ACP in the cytosol. Decanoyl-[acyl-carrier protein]:malonyl-CoA C-acyltransferase(decarboxylating, oxoacyl- and enoyl-reducing) (EC 2.3.1.86), encoded by QQR33138_1 or QQR33716_1 or QQR34370_1. KEGG R04961; MetaNetX MNXR109252.
- H+ + Decanoyl-ACP + Malonyl-acyl-carrierprotein- -> CO2 + 3-oxododecanoyl-acp + ACP in the cytosol. Decanoyl-[acyl-carrier protein]:malonyl-[acyl-carrier-protein] C-acyltransferase (decarboxylating) (EC 2.3.1.179, 2.3.1.41), encoded by QQR33138_1 or QQR33465_1 or QQR34370_1. KEGG R04963; MetaNetX MNXR109254.
- H2O + Decanoyl-ACP -> H+ + ACP + Decanoate in the cytosol. fatty-acyl-ACP hydrolase (EC 3.1.2.14), no gene assigned. KEGG R08158; MetaNetX MNXR111735.
- ATP + CoA + Decanoate -> PPi + H+ + AMP + Decanoyl-CoA in the cytosol. fatty-acid--CoA ligase (decanoate), peroxisomal (EC 6.2.1.3), no gene assigned. MetaNetX MNXR118203.
- (R)-3-Hydroxyoctanoyl-[acyl-carrier protein] -> H2O + (2E)-Octenoyl-[acp] in the cytosol. (3R)-3-Hydroxybutanoyl-[acyl-carrier-protein] hydro-lyase (EC 4.2.1.59, 4.2.1.58, 4.2.1.60, 4.2.1.61), encoded by QQR33138_1 or QQR33999_1 or QQR34370_1. KEGG R04537; MetaNetX MNXR94888.
- H+ + NADH + (2E)-Octenoyl-[acp] -> NAD + Octanoyl-ACP in the cytosol. Octanoyl-[acyl-carrier protein]:malonyl-CoA C-acyltransferase(decarboxylating, oxoacyl- and enoyl-reducing) (EC 2.3.1.86), encoded by QQR33138_1 or QQR33716_1 or QQR34370_1. KEGG R04958; MetaNetX MNXR109249.
- H+ + Octanoyl-ACP + Malonyl-acyl-carrierprotein- -> CO2 + 3-oxodecanoyl-acp + ACP in the cytosol. Octanoyl-[acyl-carrier protein]:malonyl-[acyl-carrier-protein] C-acyltransferase (decarboxylating) (EC 2.3.1.179, 2.3.1.41), encoded by QQR33138_1 or QQR33465_1 or QQR34370_1. KEGG R04960; MetaNetX MNXR109251.
- H2O + Octanoyl-ACP -> H+ + ACP + octanoate in the cytosol. fatty-acyl-ACP hydrolase (EC 3.1.2.14), no gene assigned. KEGG R08157; MetaNetX MNXR111734.
- ATP + CoA + octanoate -> PPi + H+ + AMP + Octanoyl-CoA in the cytosol. octanoyl-CoA ligase (EC 6.2.1.3), no gene assigned. MetaNetX MNXR99205.
- HMA <-> H2O + (2E)-Tetradecenoyl-[acp] in the cytosol. (3R)-3-Hydroxypalmitoyl-[acyl-carrier-protein] hydro-lyase (EC 4.2.1.59, 4.2.1.58, 4.2.1.60, 4.2.1.61), encoded by QQR33138_1 or QQR33999_1 or QQR34370_1. KEGG R04568; MetaNetX MNXR94879.
- H+ + NADH + (2E)-Tetradecenoyl-[acp] -> NAD + Myristoyl-ACP in the cytosol. Tetradecanoyl-[acyl-carrier protein]:malonyl-CoA C-acyltransferase(decarboxylating, oxoacyl- and enoyl-reducing) (EC 2.3.1.86), encoded by QQR33138_1 or QQR33716_1 or QQR34370_1. KEGG R04966; MetaNetX MNXR109255.
- H+ + Myristoyl-ACP + Malonyl-acyl-carrierprotein- -> CO2 + 3-oxohexadecanoyl-acp + ACP in the cytosol. Tetradecanoyl-[acyl-carrier protein]:malonyl-[acyl-carrier-protein] C-acyltransferase (decarboxylating) (EC 2.3.1.179, 2.3.1.41), encoded by QQR33138_1 or QQR33465_1 or QQR34370_1. KEGG R04968; MetaNetX MNXR109257.
- H2O + Myristoyl-ACP -> H+ + ACP + Myristic acid in the cytosol. fatty-acyl-ACP hydrolase (EC 3.1.2.14), no gene assigned. KEGG R08159; MetaNetX MNXR111736.
- ATP + CoA + Myristic acid -> PPi + H+ + AMP + Myristoyl-CoA in the cytosol. acyl-coenzyme A ligase (EC 6.2.1.3), no gene assigned.
- H+ + NADH + trans-2,3-Dehydroacyl-[acyl-carrier protein] -> NAD + Acyl-[acyl-carrier protein] in the cytosol. acyl-[acyl-carrier-protein]:NAD+ oxidoreductase (EC 1.3.1.9), encoded by QQR33716_1. KEGG R01403; MetaNetX MNXR106970.
- R-3-hydroxypalmitoyl-acyl-carrierprotein- <-> H2O + 2-Hexadecenoyl-[acyl-carrier protein] in the cytosol. (3R)-3-Hydroxypalmitoyl-[acyl-carrier protein] hydro-lyase (EC 4.2.1.59, 4.2.1.58, 4.2.1.60, 4.2.1.61), encoded by QQR33999_1.
- H+ + NADH + (2E)-Octadecenoyl-[acp] -> NAD + Stearoyl-[acyl-carrier protein] in the cytosol. rxn07579 (EC 1.3.1.9), encoded by QQR33716_1. KEGG R07765; MetaNetX MNXR111353.
- H2O + Stearoyl-[acyl-carrier protein] -> H+ + ACP + ocdca in the cytosol. RXN-9548 (EC 3.1.2.14), no gene assigned.
- ATP + CoA + ocdca -> PPi + H+ + AMP + strcoa in the cytosol. acyl-coenzyme A ligase (EC 6.2.1.3), no gene assigned. MetaNetX MNXR99164.
- (R)-3-hydroxy-cis-dodec-5-enoyl-[acyl-carrier protein] -> H2O + trans-3-cis-5-dodecenoyl-[acyl-carrier protein] in the cytosol. 3-hydroxyacyl-[acyl-carrier-protein] dehydratase (n-C12:1) (EC 4.2.1.59, 4.2.1.58, 4.2.1.60, 4.2.1.61), encoded by QQR33999_1.
- H+ + NADH + trans-3-cis-5-dodecenoyl-[acyl-carrier protein] <-> NAD + cis-dodec-5-enoyl-[acyl-carrier protein] in the cytosol. enoyl-[acyl-carrier-protein] reductase (NADH) (n-C12:1) (EC 1.3.1.9), encoded by QQR33716_1.
- H+ + Malonyl-acyl-carrierprotein- + cis-dodec-5-enoyl-[acyl-carrier protein] -> CO2 + ACP + 3-oxo-cis-myristol-7-eoyl-[acyl-carrier protein] in the cytosol. 3-oxoacyl-[acyl-carrier-protein] synthase (n-C14:1) (EC 2.3.1.179, 2.3.1.41), encoded by QQR33465_1.
- (R)-3-hydroxy-cis-myristol-7-eoyl-[acyl-carrier protein] -> H2O + trans-3-cis-7-myristoleoyl-[acyl-carrier protein] in the cytosol. 3-hydroxyacyl-[acyl-carrier-protein] dehydratase (n-C14:1) (EC 4.2.1.59, 4.2.1.58, 4.2.1.60, 4.2.1.61), encoded by QQR33999_1.
- H+ + NADH + trans-3-cis-7-myristoleoyl-[acyl-carrier protein] <-> NAD + Tetradecenoyl-ACP in the cytosol. enoyl-[acyl-carrier-protein] reductase (NADH) (n-C14:1) (EC 1.3.1.9), encoded by QQR33716_1.
- H+ + Malonyl-acyl-carrierprotein- + Tetradecenoyl-ACP -> CO2 + ACP + 3-oxo-cis-palm-9-eoyl-[acyl-carrier protein] in the cytosol. 3-oxoacyl-[acyl-carrier-protein] synthase (n-C16:1) (EC 2.3.1.179, 2.3.1.41), encoded by QQR33465_1.
- (R)-3-hydroxy-cis-palm-9-eoyl-[acyl-carrier protein] -> H2O + trans-3-cis-9-palmitoleoyl-[acyl-carrier protein] in the cytosol. 3-hydroxyacyl-[acyl-carrier-protein] dehydratase (n-C16:1) (EC 4.2.1.59, 4.2.1.58, 4.2.1.60, 4.2.1.61), encoded by QQR33999_1.
- H+ + NADH + trans-3-cis-9-palmitoleoyl-[acyl-carrier protein] <-> NAD + Hexadecenoyl-ACP in the cytosol. enoyl-[acyl-carrier-protein] reductase (NADH) (n-C16:1) (EC 1.3.1.9), encoded by QQR33716_1.
- H+ + Malonyl-acyl-carrierprotein- + Hexadecenoyl-ACP -> CO2 + ACP + 3-oxo-cis-vacc-11-enoyl-[acyl-carrier protein] in the cytosol. 3-oxoacyl-[acyl-carrier-protein] synthase (n-C18:1) (EC 2.3.1.179, 2.3.1.41), encoded by QQR33465_1.
- R-3-Hydroxyoctadecanoyl-acyl-carrierprotein- -> H2O + trans-octadec-2-enoyl-[acyl-carrier protein] in the cytosol. 3-hydroxyacyl-[acyl-carrier-protein] dehydratase (n-C18:0) (EC 4.2.1.59, 4.2.1.58, 4.2.1.60, 4.2.1.61), encoded by QQR33999_1. KEGG R07764; MetaNetX MNXR94883.
- (R)-3-hydroxy-cis-vacc-11-enoyl-[acyl-carrier protein] -> H2O + trans-3-cis-11-vacceoyl-[acyl-carrier protein] in the cytosol. 3-hydroxyacyl-[acyl-carrier-protein] dehydratase (n-C18:1) (EC 4.2.1.59, 4.2.1.58, 4.2.1.60, 4.2.1.61), encoded by QQR33999_1.
- H+ + NADH + trans-3-cis-11-vacceoyl-[acyl-carrier protein] <-> NAD + Octadecenoyl-ACP in the cytosol. enoyl-[acyl-carrier-protein] reductase (NADH) (n-C18:1) (EC 1.3.1.9), encoded by QQR33716_1.
- H+ + Malonyl-acyl-carrierprotein- + cis-dec-3-enoyl-[acyl-carrier protein] -> CO2 + ACP + 3-oxo-cis-dodec-5-enoyl-[acyl-carrier protein] in the cytosol. 3-oxoacyl-[acyl-carrier-protein] synthase (n-C12:1) (EC 2.3.1.179, 2.3.1.41), encoded by QQR33465_1.
- ATP [cytosol] + CoA [cytosol] + H+ [extracellular space] + Decanoate [extracellular space] -> PPi [cytosol] + 2 H+ [cytosol] + AMP [cytosol] + Decanoyl-CoA [cytosol]. fatty-acid-CoA ligase (decanoate transport via vectoral Co-A coupling) (EC 6.2.1.3), no gene assigned.
- ATP [cytosol] + CoA [cytosol] + H+ [extracellular space] + ddca [extracellular space] -> PPi [cytosol] + 2 H+ [cytosol] + AMP [cytosol] + Lauroyl-CoA [cytosol]. fatty-acid-CoA ligase (dodecanoate transport via vectoral Co-A coupling) (EC 6.2.1.3), no gene assigned.
- ATP [cytosol] + CoA [cytosol] + H+ [extracellular space] + Myristic acid [extracellular space] -> PPi [cytosol] + 2 H+ [cytosol] + AMP [cytosol] + Myristoyl-CoA [cytosol]. fatty-acid-CoA ligase (tetradecanoate transport via vectoral Co-A coupling) (EC 6.2.1.3), no gene assigned.
- ATP [cytosol] + CoA [cytosol] + H+ [extracellular space] + tetradecenoate [extracellular space] -> PPi [cytosol] + H+ [cytosol] + AMP [cytosol] + Tetradecenoyl-CoA [cytosol]. fatty-acid-CoA ligase (tetradecenoate transport via vectoral Co-A coupling) (EC 6.2.1.3), no gene assigned.
- ATP [cytosol] + CoA [cytosol] + H+ [extracellular space] + Palmitate [extracellular space] -> PPi [cytosol] + 2 H+ [cytosol] + AMP [cytosol] + Palmitoyl-CoA [cytosol]. fatty-acid-CoA ligase (hexadecanoate transport via vectoral Co-A coupling) (EC 6.2.1.3), no gene assigned.
- ATP [cytosol] + CoA [cytosol] + H+ [extracellular space] + hexadecenoate [extracellular space] -> PPi [cytosol] + H+ [cytosol] + AMP [cytosol] + Hexadecenoyl-CoA [cytosol]. fatty-acid-CoA ligase (hexadecenoate transport via vectoral Co-A coupling) (EC 6.2.1.3), no gene assigned.
- ATP [cytosol] + CoA [cytosol] + H+ [extracellular space] + ocdca [extracellular space] -> PPi [cytosol] + 2 H+ [cytosol] + AMP [cytosol] + strcoa [cytosol]. fatty-acid-CoA ligase (octadecanoate transport via vectoral Co-A coupling) (EC 6.2.1.3), no gene assigned.
- ATP [cytosol] + CoA [cytosol] + H+ [extracellular space] + octadecenoate [extracellular space] -> PPi [cytosol] + H+ [cytosol] + AMP [cytosol] + Octadecenoyl-CoA [cytosol]. fatty-acid-CoA ligase (octadecenoate transport via vectoral Co-A coupling) (EC 6.2.1.3), no gene assigned.
- ATP [cytosol] + CoA [cytosol] + H+ [extracellular space] + Hexanoate [extracellular space] -> PPi [cytosol] + 2 H+ [cytosol] + AMP [cytosol] + Hexanoyl-CoA [cytosol]. fatty-acid-CoA ligase (hexanoate transport via vectoral Co-A coupling) (EC 6.2.1.3), no gene assigned.
- ATP [cytosol] + CoA [cytosol] + H+ [extracellular space] + octanoate [extracellular space] -> PPi [cytosol] + 2 H+ [cytosol] + AMP [cytosol] + Octanoyl-CoA [cytosol]. fatty-acid-CoA ligase (octanoate transport via vectoral Co-A coupling) (EC 6.2.1.3), no gene assigned.
- ATP + CoA + octadecynoate -> PPi + AMP + Octadecynoyl-CoA in the cytosol. fatty-acid--CoA ligase (octadecynoate) (EC 6.2.1.3), no gene assigned.
- H2O + Octadecanoyl-ACP -> H+ + ACP + ocdca in the cytosol. fatty-acyl-ACP hydrolase (EC 3.1.2.14), no gene assigned.
- ATP + CoA + Fatty acid (Iso-C16:1) <-> PPi + H+ + AMP + Iso-C16:1 CoA in the cytosol. fatty-acid--CoA ligase (Iso-C16:1) (EC 6.2.1.3), no gene assigned.
- ATP + CoA + Fatty acid (Anteiso-C17:1) <-> PPi + H+ + AMP + Anteiso-C17:1 CoA in the cytosol. fatty-acid--CoA ligase (anteiso-C17:1) (EC 6.2.1.3), no gene assigned.
- ATP + CoA + Fatty acid (Iso-C17:1) <-> PPi + H+ + AMP + Iso-C17:1 CoA in the cytosol. fatty-acid--CoA ligase (Iso-C17:1) (EC 6.2.1.3), no gene assigned.
- ATP + CoA + fa1 -> PPi + AMP + Iso-C14:0 CoA in the cytosol. fatty-acid--CoA ligase (Iso-C14:0) (EC 6.2.1.3), no gene assigned.
- ATP + CoA + fa4 -> PPi + AMP + Anteiso-C15:0 CoA in the cytosol. fatty-acid--CoA ligase (anteiso-C15:0) (EC 6.2.1.3), no gene assigned.
- ATP + CoA + fa3 -> PPi + AMP + Iso-C15:0 CoA in the cytosol. fatty-acid--CoA ligase (Iso-C15:0) (EC 6.2.1.3), no gene assigned.
- ATP + CoA + fa6 -> PPi + AMP + Iso-C16:0 CoA in the cytosol. fatty-acid--CoA ligase (Iso-C16:0) (EC 6.2.1.3), no gene assigned.
- ATP + CoA + fa11 -> PPi + AMP + Iso-C17:0 CoA in the cytosol. fatty-acid--CoA ligase (Iso-C17:0) (EC 6.2.1.3), no gene assigned.
- ATP + CoA + Oleate -> PPi + H+ + AMP + cis-octadec-9-enoyl-coa in the cytosol. acyl coa transferase (c18:1(c9)) (EC 6.2.1.3), no gene assigned. MetaNetX MNXR122919.
- 12 H+ + 8 NADPH + 4 Malonyl-acyl-carrierprotein- + Iso-C6:0 ACP -> 4 H2O + 4 CO2 + 8 NADP + 4 ACP + Iso-C14:0 ACP in the cytosol. b-ketoacyl synthetase (Iso-C14:0) (EC 2.3.1.179, 2.3.1.41), encoded by QQR33465_1.
- 12 H+ + 8 NADPH + 4 Malonyl-acyl-carrierprotein- + Iso-C7:0 ACP -> 4 H2O + 4 CO2 + 8 NADP + 4 ACP + iso-C15:0 ACP in the cytosol. b-ketoacyl synthetase (Iso-C15:0) (EC 2.3.1.179, 2.3.1.41), encoded by QQR33465_1.
- 15 H+ + 10 NADPH + 5 Malonyl-acyl-carrierprotein- + Fatty Acid (n-C5:0 ACP) -> 5 H2O + 5 CO2 + 10 NADP + 5 ACP + pentadecanoyl-ACP (n-C15:0ACP) in the cytosol. b-ketoacyl synthetase (C15:0) (EC 2.3.1.179, 2.3.1.41), encoded by QQR33465_1.
- 15 H+ + 10 NADPH + 5 Malonyl-acyl-carrierprotein- + Iso-C6:0 ACP -> 5 H2O + 5 CO2 + 10 NADP + 5 ACP + Iso-C16:0 ACP in the cytosol. b-ketoacyl synthetase (Iso-C16:0) (EC 2.3.1.179, 2.3.1.41), encoded by QQR33465_1.
- 18 H+ + 12 NADPH + 6 Malonyl-acyl-carrierprotein- + Fatty Acid (n-C5:0 ACP) -> 6 H2O + 6 CO2 + 12 NADP + 6 ACP + heptadecanoyl-ACP (n-C17:0ACP) in the cytosol. b-ketoacyl synthetase (C17:0) (EC 2.3.1.179, 2.3.1.41), encoded by QQR33465_1.
- H+ + Malonyl-acyl-carrierprotein- -> CO2 + Acetyl-ACP in the cytosol. MALONYL-ACPDECARBOX-RXN (EC 2.3.1.179, 2.3.1.41), encoded by QQR33465_1.
- H+ + Malonyl-acyl-carrierprotein- + Acetyl-ACP -> CO2 + Acetoacetyl-ACP + ACP in the cytosol. Acyl-[acyl-carrier-protein]:malonyl-[acyl-carrier-protein] C-acyltransferase (decarboxylating) (EC 2.3.1.179, 2.3.1.41), encoded by QQR33138_1 or QQR33465_1 or QQR34370_1. KEGG R04355; MetaNetX MNXR100912.